AGORA2 Escherichia coli O104 H4 str Ec11 4986: Nucleotide salvage pathway
Organism: Escherichia coli O104 H4 str Ec11 4986
4 reactions and 6 genes.

- Adenine + 5-Phospho-alpha-D-ribose 1-diphosphate → AMP + Diphosphate in the cytosol. Adenine Phosphoribosyltransferase (EC 2.4.2.7, 2.4.2.8), encoded by WP_000127356.1 or AK819_RS25205.
- Guanine + 5-Phospho-alpha-D-ribose 1-diphosphate → GMP + Diphosphate in the cytosol. Guanine Phosphoribosyltransferase (EC 2.4.2.22, 2.4.2.7, 2.4.2.8), encoded by AK819_RS23365 or AK819_RS24050.
- Hypoxanthine + 5-Phospho-alpha-D-ribose 1-diphosphate → IMP + Diphosphate in the cytosol. Hypoxanthine Phosphoribosyltransferase (Hypoxanthine) (EC 2.4.2.8), encoded by AK819_RS23365.
- 5-Phospho-alpha-D-ribose 1-diphosphate + uracil → Diphosphate + UMP in the cytosol. uracil phosphoribosyltransferase (EC 2.4.2.9), encoded by (WP_001386982.1 or AK819_RS11660) and unknown gene.